Organism: Saccharomyces cerevisiae S288C
Source: YMDB

## Reactions of these enzymes among the pathway's metabolites
1. PA(16:1(11Z)/16:1(9Z)) + Hydrogen Ion + Cytidine triphosphate => Pyrophosphate + CDP-DG(16:1(11Z)/16:1(9Z)); enzyme: Phosphatidate cytidylyltransferase (CDS1), Phosphatidate cytidylyltransferase, mitochondrial (TAM41)
2. CDP-DG(16:1(11Z)/16:1(9Z)) + Glycerol 3-phosphate => PGP(16:1(11Z)/16:1(9Z)) + Hydrogen Ion + Cytidine monophosphate; enzyme: CDP-diacylglycerol--glycerol-3-phosphate 3-phosphatidyltransferase (PGS1)
3. PGP(16:1(11Z)/16:1(9Z)) + Water => Phosphate + PG(16:1(11Z)/16:1(9Z)); enzyme: Phosphatidylglycerophosphatase GEP4, mitochondrial (GEP4)
4. PG(16:1(11Z)/16:1(9Z)) + CDP-DG(18:1(11Z)/22:0) => Cytidine monophosphate + Hydrogen Ion + CL(16:1(11Z)/16:1(9Z)/18:1(11Z)/22:0); enzyme: Cardiolipin synthase (CRD1)
5. CL(16:1(11Z)/16:1(9Z)/18:1(11Z)/22:0) => 1-MLCL(0:0/16:0/16:0/16:0); enzyme: Cld1p (N1P9W4)
6. 2-MLCL(16:0/16:0/16:0/0:0) => CL(16:1(11Z)/16:1(9Z)/18:1(11Z)/22:0); enzyme: Taz1p (N1NWI7)

## Proteins
Probable 1-acyl-sn-glycerol-3-phosphate acyltransferase (SLC1, YDL052C, P33333); Glycerol-3-phosphate O-acyltransferase 1 (GPT1, YBL011W, P32784); Glycerol-3-phosphate O-acyltransferase 2 (GPT2, YKR067W, P36148); Lysophospholipid acyltransferase (ALE1, YOR175C, Q08548); CDP-diacylglycerol--glycerol-3-phosphate 3-phosphatidyltransferase (PGS1, YCL004W, P25578); Phosphatidate cytidylyltransferase (CDS1, YBR029C, P38221); Cardiolipin synthase (CRD1, YDL142C, Q07560); Lipase 5 (TGL5, YOR081C, Q12043); Lipase 4 (TGL4, YKR089C, P36165); Phosphatidylglycerophosphatase GEP4, mitochondrial (GEP4, YHR100C, P38812); Taz1p (N1NWI7); Cld1p (N1P9W4); Mitochondrial distribution and morphology protein 35 (MDM35, YKL053C-A, O60200); Mitochondrial distribution and morphology protein 10 (MDM10, YAL010C, P18409); Maintenance of mitochondrial morphology protein 1 (MMM1, YLL006W, P41800); Mitochondrial distribution and morphology protein 34 (MDM34, YGL219C, P53083); Phosphatidate cytidylyltransferase, mitochondrial (TAM41, YGR046W, P53230); Protein UPS1, mitochondrial (UPS1, YLR193C, Q05776); Lysophosphatidic acid:oleoyl-CoA acyltransferase 1 (LOA1, YPR139C, Q06508); Mitochondrial distribution and morphology protein 12 (MDM12, YOL009C, Q92328)

## Metabolites
Coenzyme A; Glycerol 3-phosphate; Pyrophosphate; LPA(16:0/0:0); Cytidine triphosphate; Palmityl-CoA; Dihydroxyacetone phosphate; Cytidine monophosphate; NADPH; NADP; hexadec-2-enoyl-CoA; palmitoyl-CoA; hydron; water; phosphate; PA(16:0/16:1(9Z)); CL(16:1(11Z)/16:1(9Z)/18:1(11Z)/22:0); 1-MLCL(0:0/16:0/16:0/16:0); 2-MLCL(16:0/16:0/16:0/0:0); CDP-DG(16:1(11Z)/16:1(9Z)); CDP-DG(18:1(11Z)/22:0); PA(16:1(11Z)/16:1(9Z)); PGP(16:1(11Z)/16:1(9Z)); PG(16:1(11Z)/16:1(9Z)); Glycerone phosphate

Pathway: Cardiolipin Biosynthesis CL(16:1(11Z)/16:1(9Z)/18:1(11Z)/22:0) (PW012719)